Reactions with no subsystem in Ethanoligenens harbinense YUAN 3
Subsystem of EMBL GEMs Ethanoligenens harbinense YUAN 3, a genome-scale metabolic model of Ethanoligenens harbinense YUAN 3. It holds 17 reactions and 18 genes.

1. Alcohol dehydrogenase (ethanol, NADP), EC 1.1.1.71
   Acetaldehyde + H+ + NADPH -> Ethanol + NADP+  (cytosol)
   Genes: WP_013486080.1

2. Alcohol dehydrogenase (butanol) NADP depnedent, EC 1.1.1, 1.1.1.-, 1.1.1.1
   NADP+ + Butanol -> Butanal + H+ + NADPH  (cytosol)
   Genes: WP_013484023.1

3. Arsenate reductase (thioredoxin), EC 1.20.4.4
   Arsenate + Reduced thioredoxin -> Arsenite + H2O + Oxidized thioredoxin  (cytosol)
   Genes: WP_013485889.1

4. LL-diaminopimelate aminotransferase, EC 2.6.1.83
   LL-2,6-Diaminoheptanedioate + 2-Oxoglutarate -> L-Glutamate + H+ + H2O + 2,3,4,5-Tetrahydrodipicolinate  (cytosol)
   Genes: WP_013484843.1

5. Biomass reaction
   0.000215957 10-Formyltetrahydrofolate + 0.497466 L-Alanine + 0.000215957 S-Adenosyl-L-methionine + 0.286451 L-Arginine + 0.233442 L-Asparagine + 0.233442 L-Aspartate + 52.4155 ATP + 0.00504062 Calcium + 0.00504062 Chloride + 0.000557809 CoA + 9.68419e-05 Co2+ + 0.129292 CTP + 0.000686609 Cu2+ + 0.0886878 L-Cysteine + 0.0253397 DATP + 0.0261638 DCTP + 0.0261638 DGTP + 0.0253397 DTTP + 0.000215957 FAD + 0.00650293 Fe2+ + 0.00756142 Fe3+ + 0.254849 L-Glutamine + 0.254849 L-Glutamate + 0.59329 Glycine + 0.208303 GTP + 47.0666 H2O + 0.0917461 L-Histidine + 0.281354 L-Isoleucine + 0.189029 Potassium + 0.436303 L-Leucine + 0.332324 L-Lysine + 0.148832 L-Methionine + 0.00840103 Magnesium + 0.000215957 5,10-Methylenetetrahydrofolate + 0.000669178 Mn2+ + 9.68419e-05 Menaquinol 8 + 0.00177318 NAD+ + 0.000432883 NADP+ + 0.179414 L-Phenylalanine + 0.214074 L-Proline + 0.000215957 Pyridoxal 5'-phosphate + 0.000215957 Riboflavin + 0.208977 L-Serine + 0.004201 Sulfate + 0.000215957 5,6,7,8-Tetrahydrofolate + 0.000215957 Thiamine diphosphate + 0.245675 L-Threonine + 0.0550478 L-Tryptophan + 0.133541 L-Tyrosine + 0.0968419 Undecaprenyl-diphospho-N-acetylmuramoyl-(N-acetylglucosamine)-L-ala-D-glu-meso-2,6-diaminopimeloyl-D-ala-D-ala + 0.139553 UTP + 0.409798 L-Valine + 0.000330231 Zinc -> 52.2462 ADP + 52.2462 H+ + 52.242 Phosphate + 0.749462 Diphosphate  (cytosol)

6. Glutathione peroxidase
   Oxidized glutathione + 2 H2O <-> 2 Reduced glutathione + Hydrogen peroxide  (extracellular space)
   Genes: WP_013486607.1

7. 3 hydroxyacyl CoA dehydrogenase  acetoacetyl CoA
   Acetoacetyl-CoA + H+ + NADH <-> NAD+ + S 3 Hydroxybutyryl CoA  (cytosol)
   Genes: WP_013484227.1

8. 3 hydroxyacyl CoA dehydratase  3 hydroxybutanoyl CoA
   S 3 Hydroxybutyryl CoA <-> Crotonoyl-CoA + H2O  (cytosol)

9. IMP cyclohydrolase, EC 3.5.4.10
   5-Formamido-1-(5-phospho-D-ribosyl)imidazole-4-carboxamide -> H2O + IMP  (cytosol)
   Genes: WP_013484165.1

10. Acetohydroxy acid isomeroreductase, EC 1.1.1.86
   (S)-2-Acetolactate + H+ + NADPH -> (R)-2,3-Dihydroxy-3-methylbutanoate + NADP+  (cytosol)
   Genes: WP_013484151.1

11. Phosphoglycerate kinase
   3-Phospho-D-glyceroyl phosphate + ADP <-> 3-Phospho-D-glycerate + ATP  (cytosol)
   Genes: WP_013485438.1

12. Phosphoglycerate mutase, EC 5.4.2.12
   3-Phospho-D-glycerate <-> D-Glycerate 2-phosphate  (cytosol)
   Genes: WP_013485440.1

13. SCYSSL
   2 Reduced glutathione + S-Sulfo-L-cysteine <-> L-Cysteine + Oxidized glutathione + H+ + Sulfite  (cytosol)

14. Cysteine lyase (nadph)
   L-Cysteine + H+ + NADPH -> L-Alanine + Hydrogen sulfide + NADP+  (cytosol)
   Genes: WP_013485227.1

15. Ferredoxin : nadp reductase
   H+ + NADH + 2 NADP+ + Ferredoxin (reduced form 4:2) -> NAD+ + 2 NADPH + Ferredoxin (oxidized form 4:2)  (cytosol)
   Genes: WP_013485244.1

16. Pyruvate synthase
   CoA + Pyruvate + Ferredoxin (oxidized form 4:2) <-> Acetyl-CoA + CO2 + H+ + Ferredoxin (reduced form 4:2)  (cytosol)
   Genes: WP_013486568.1

17. Nitrogenase
   16 ATP + 16 H2O + 4 Ferredoxin (reduced form 4:2) + Nitrogen -> 16 ADP + 6 H+ + H2 + 2 Ammonium + 16 Phosphate + 4 Ferredoxin (oxidized form 4:2)  (cytosol)
   Genes: (WP_013485454.1 and WP_013485455.1 and WP_013485458.1) or (WP_013485454.1 and WP_013485458.1 and WP_013485600.1) or (WP_013485455.1 and WP_013485458.1 and WP_013485599.1) or (WP_013485458.1 and WP_013485599.1 and WP_013485600.1)